One subsystem of Path2Models BMID000000142175, a genome-scale metabolic model of Echinicola vietnamensis (strain DSM 17526 / LMG 23754 / KMM 6221): 7 reactions and 2 genes.
The model assigns no subsystems; reactions are grouped by the KEGG pathway of their KEGG reaction, so a group may be only a fragment of its pathway. Arrows are two-way because the pipeline did not curate directions.

1. 4-carboxymethylenebut-2-en-4-olide lactonohydrolase, EC 3.1.1.45
   H2O + trans-dienelactone ⇌ H(+) + maleylacetate  (intracellular)
   Genes: Echvi_1640
   KEGG R06838

2. 4-Carboxymethylenebut-2-en-4-olide lactonohydrolase, EC 3.1.1.45
   H2O + 4-carboxylatomethylenebut-2-en-4-olide ⇌ H(+) + maleylacetate  (intracellular)
   Genes: Echvi_1640
   KEGG R03893

3. 4-carboxymethylenebut-2-en-4-olide lactonohydrolase, EC 3.1.1.45
   H2O + 2,5-dichloro-trans-dienelactone ⇌ H(+) + 2,5-dichloro-4-oxohex-2-enedioate(2-)  (intracellular)
   Genes: Echvi_1640
   KEGG R06835

4. benzene,NADH:oxygene 1,2-oxidoreductase, EC 1.14.12.3
   H(+) + NADH(2-) + benzene + dioxygen ⇌ cis-1,2-dihydrobenzene-1,2-diol + NAD(+)  (intracellular)
   Genes: Echvi_1136
   KEGG R03543

5. R05511, EC 3.1.1.45
   H2O + cis-2-chloro-4-carboxylatomethylenebut-2-en-1,4-olide ⇌ H(+) + 2-chloromaleylacetate  (intracellular)
   Genes: Echvi_1640
   KEGG R05511

6. Protoanemonin lactonohydrolase, EC 3.1.1.45
   H2O + protoanemonin ⇌ H(+) + cis-Acetylacrylate  (intracellular)
   Genes: Echvi_1640
   KEGG R05510

7. 2,3,5-trichlorodienelactone lactonohydrolase, EC 3.1.1.45
   H2O + 2,3,5-Trichlorodienelactone ⇌ H(+) + 2,3,5-trichloromaleylacetic acid  (intracellular)
   Genes: Echvi_1640
   KEGG R09136

Subsystem: Chlorocyclohexane and chlorobenzene degradation